A KEGG organism pathway
Organism: Flavobacterium oryzagri (Prokaryotes > Bacteria > Bacteroidota > Flavobacterium)
Genes are placed on KEGG's reference pathway by orthology. The organism may not use every step.
Only part of this genome's gene assignments is listed here.

[Reactions]
- L-Glutamate => L-Glutamyl-tRNA(Glu). tRNA(Glu) + L-Glutamate + ATP <=> L-Glutamyl-tRNA(Glu) + Diphosphate + AMP (R05578, EC 6.1.1.17). Catalysed by glutamyl-tRNA synthetase: gltX (SCB73_06775).
- L-Glutamyl-tRNA(Glu) => (S)-4-Amino-5-oxopentanoate. L-Glutamyl-tRNA(Glu) + NADPH + H+ <=> (S)-4-Amino-5-oxopentanoate + tRNA(Glu) + NADP+ (R04109, EC 1.2.1.70). Catalysed by glutamyl-tRNA reductase: hemA (SCB73_06485), hemA (SCB73_16730).
- Uroporphyrinogen III => Coproporphyrinogen III. Uroporphyrinogen III <=> Coproporphyrinogen III + 4 CO2 (R03197, EC 4.1.1.37). Catalysed by uroporphyrinogen decarboxylase: hemE (SCB73_06500).
- Coproporphyrinogen III => Protoporphyrinogen IX. Coproporphyrinogen III + Oxygen <=> Protoporphyrinogen IX + 2 CO2 + 2 H2O (R03220, EC 1.3.3.3). Catalysed by coproporphyrinogen III oxidase: hemF (SCB73_06515).
- Malonyl-[acp] methyl ester => 3-Ketoglutaryl-[acp] methyl ester. Malonyl-[acp] methyl ester + Malonyl-[acyl-carrier protein] <=> 3-Ketoglutaryl-[acp] methyl ester + CO2 + Acyl-carrier protein (R10115, EC 2.3.1.179). Catalysed by 3-oxoacyl-[acyl-carrier-protein] synthase II: fabF (SCB73_07500).
- Glutaryl-[acp] methyl ester => 3-Ketopimeloyl-[acp] methyl ester. Glutaryl-[acp] methyl ester + Malonyl-[acyl-carrier protein] <=> 3-Ketopimeloyl-[acp] methyl ester + CO2 + Acyl-carrier protein (R10119, EC 2.3.1.179). Catalysed by 3-oxoacyl-[acyl-carrier-protein] synthase II: fabF.
- GTP => 2,5-Diamino-6-(5-phospho-D-ribosylamino)pyrimidin-4(3H)-one. GTP + 4 H2O <=> Formate + 2,5-Diamino-6-(5-phospho-D-ribosylamino)pyrimidin-4(3H)-one + 2 Orthophosphate (R00425, EC 3.5.4.25). Catalysed by 3,4-dihydroxy 2-butanone 4-phosphate synthase / GTP cyclohydrolase II: ribB (SCB73_12085).
- D-Ribulose 5-phosphate => L-3,4-Dihydroxybutan-2-one 4-phosphate. D-Ribulose 5-phosphate <=> L-3,4-Dihydroxybutan-2-one 4-phosphate + Formate (R07281, EC 4.1.99.12). Catalysed by 3,4-dihydroxy 2-butanone 4-phosphate synthase / GTP cyclohydrolase II: ribB.
- Thiamin monophosphate => Thiamin diphosphate. ATP + Thiamin monophosphate <=> ADP + Thiamin diphosphate (R00617, EC 2.7.4.16). Catalysed by thiamine-monophosphate kinase: thiL (SCB73_05805).
- 2-Oxo-3-hydroxy-4-phosphobutanoate <=> O-Phospho-4-hydroxy-L-threonine. O-Phospho-4-hydroxy-L-threonine + 2-Oxoglutarate <=> 2-Oxo-3-hydroxy-4-phosphobutanoate + L-Glutamate (R05085, EC 2.6.1.52). Catalysed by phosphoserine aminotransferase: serC (SCB73_14065).
- Pantetheine 4'-phosphate => Dephospho-CoA. ATP + Pantetheine 4'-phosphate <=> Diphosphate + Dephospho-CoA (R03035, EC 2.7.7.3). Catalysed by pantetheine-phosphate adenylyltransferase: coaD (SCB73_14805).
- L-Glutamine => Carbamoyl phosphate. 2 ATP + L-Glutamine + HCO3- + H2O <=> 2 ADP + Orthophosphate + L-Glutamate + Carbamoyl phosphate (R00575, EC 6.3.5.5). Catalysed by carbamoyl-phosphate synthase large subunit: carB (SCB73_02525); carbamoyl-phosphate synthase small subunit: carA (SCB73_03995).
- Orotate + 5-Phospho-alpha-D-ribose 1-diphosphate => Orotidine 5'-phosphate. Orotidine 5'-phosphate + Diphosphate <=> Orotate + 5-Phospho-alpha-D-ribose 1-diphosphate (R01870, EC 2.4.2.10). Catalysed by orotate phosphoribosyltransferase: pyrE (SCB73_14750).
- Orotidine 5'-phosphate => UMP. Orotidine 5'-phosphate <=> UMP + CO2 (R00965, EC 4.1.1.23). Catalysed by orotidine-5'-phosphate decarboxylase: pyrF (SCB73_13165).
- Dethiobiotin => Biotin. Dethiobiotin + Sulfur donor + 2 S-Adenosyl-L-methionine + 2 e- + 2 H+ <=> Biotin + 2 L-Methionine + 2 5'-Deoxyadenosine (R01078, EC 2.8.1.6). Catalysed by biotin synthase: bioB (SCB73_05855).
- L-Aspartate => beta-Alanine. L-Aspartate <=> beta-Alanine + CO2 (R00489, EC 4.1.1.11). Catalysed by aspartate 1-decarboxylase: panD (SCB73_06005).
- N6-(1,2-Dicarboxyethyl)-AMP => AMP. N6-(1,2-Dicarboxyethyl)-AMP <=> Fumarate + AMP (R01083, EC 4.3.2.2). Catalysed by adenylosuccinate lyase: purB (SCB73_01740).
- UMP <=> UDP. ATP + UMP <=> ADP + UDP (R00158, EC 2.7.4.22). Catalysed by uridylate kinase: pyrH (SCB73_05105).
- Enzyme N6-(dihydrolipoyl)lysine <=> Enzyme N6-(lipoyl)lysine. Enzyme N6-(dihydrolipoyl)lysine + NAD+ <=> Enzyme N6-(lipoyl)lysine + NADH + H+ (R07618, EC 1.8.1.4). Catalysed by dihydrolipoyl dehydrogenase: lpdA (SCB73_12215), lpdA (SCB73_21135).
- L-Methionine => S-Adenosyl-L-methionine. Orthophosphate + Diphosphate + S-Adenosyl-L-methionine <=> ATP + L-Methionine + H2O (R00177, EC 2.5.1.6). Catalysed by S-adenosylmethionine synthetase: metK (SCB73_09265).

Name of this pathway: Biosynthesis of cofactors - Flavobacterium oryzagri
KEGG pathway flk01240
Class: Pathway map

[Modules complete in this genome]
- Adenine ribonucleotide biosynthesis, IMP => ADP,ATP (M00049)
